One subsystem of bin_216 (David-Lee86/min-com-choc), a genome-scale metabolic model of an organism or community that the file does not name: 18 reactions and 30 genes.

- 2-phospho-D-glycerate <-> phosphoenolpyruvate + H2O in the cytosol. 2-Phospho-D-glycerate hydro-lyase, encoded by bin_216_contig8_161982_163307_-.
- H+ + phosphoenolpyruvate + ADP -> pyruvate + ATP in the cytosol. ATP:pyruvate O2-phosphotransferase, encoded by bin_216_contig10_323713_325521_-.
- (S)-lactate + NAD+ <-> pyruvate + NADH + H+ in the cytosol. (S)-Lactate:NAD+ oxidoreductase, encoded by (bin_216_contig4_134980_135114_-) or (bin_216_contig4_134199_134654_-) or (bin_216_contig3_44075_44983_-) or (bin_216_contig11_59239_60201_-).
- (R)-lactate + NAD+ <-> pyruvate + NADH + H+ in the cytosol. (R)-Lactate:NAD+ oxidoreductase, encoded by (bin_216_contig11_22795_23547_+) or (bin_216_contig7_114543_115535_+) or (bin_216_contig11_23559_23780_+).
- β-D-fructofuranose + ATP -> H+ + β-D-fructofuranose 6-phosphate + ADP in the cytosol. ATP:D-fructose 6-phosphotransferase, encoded by bin_216_contig4_232935_233813_-.
- α-D-glucose 6-phosphate <-> β-D-fructofuranose 6-phosphate in the cytosol. beta-D-Glucose 6-phosphate ketol-isomerase, encoded by bin_216_contig5_36882_38231_-.
- 2-phospho-D-glycerate <-> 3-phospho-D-glycerate in the cytosol. 2-Phospho-D-glycerate 2,3-phosphomutase, encoded by (bin_216_contig2_169203_169889_+) or (bin_216_contig8_252292_252966_-) or (bin_216_contig2_180465_180641_+).
- 3-phospho-D-glycerate + ATP <-> 3-phospho-D-glyceroyl phosphate + ADP in the cytosol. ATP:3-phospho-D-glycerate 1-phosphotransferase, encoded by bin_216_contig8_164203_165393_-.
- D-glyceraldehyde 3-phosphate + phosphate + NAD+ <-> H+ + 3-phospho-D-glyceroyl phosphate + NADH in the cytosol. D-Glyceraldehyde-3-phosphate:NAD+ oxidoreductase(phosphorylating), encoded by (bin_216_contig10_252417_253418_-) or (bin_216_contig8_165494_166507_-).
- ethanol + NAD+ <-> acetaldehyde + NADH + H+ in the cytosol. Ethanol:NAD+ oxidoreductase, encoded by (bin_216_contig2_206243_207595_+) or (bin_216_contig7_83520_84554_+) or (bin_216_contig2_143938_144975_+) or (bin_216_contig2_204906_206276_+).
- acetaldehyde + CoA + NAD+ <-> acetyl-CoA + NADH + H+ in the cytosol. acetaldehyde:NAD+ oxidoreductase (CoA-acetylating), encoded by (bin_216_contig2_206243_207595_+) or (bin_216_contig2_204906_206276_+).
- phosphate + acetyl-CoA <-> acetyl phosphate + CoA in the cytosol. Acetyl-CoA:orthophosphate acetyltransferase, encoded by (bin_216_contig8_152967_153701_-) or (bin_216_contig8_153767_153940_-).
- D-glucopyranose + ATP -> D-glucopyranose 6-phosphate + ADP + H+ in the cytosol. ATP:D-glucose 6-phosphotransferase, encoded by (bin_216_contig2_264405_264737_+) or (bin_216_contig2_264817_265278_+) or (bin_216_contig1_9211_9900_-).
- D-glucopyranose 6-phosphate + NADP+ -> 6-phospho D-glucono-1,5-lactone + NADPH + H+ in the cytosol. D-Glucose-6-phosphate:NADP+ 1-oxoreductase, encoded by bin_216_contig8_57398_58873_-.
- 6-phospho D-glucono-1,5-lactone + H2O -> H+ + D-gluconate 6-phosphate in the cytosol. 6-Phospho-D-glucono-1,5-lactone lactonohydrolase, encoded by bin_216_contig8_133406_134437_+.
- D-gluconate 6-phosphate + NAD(P)+ -> D-ribulose 5-phosphate + CO2 + NAD(P)H in the cytosol. phosphogluconate dehydrogenase [NAD(P)+-dependent, decarboxylating], no gene assigned.
- D-ribulose 5-phosphate <-> D-xylulose 5-phosphate in the cytosol. D-Ribulose-5-phosphate 3-epimerase, encoded by bin_216_contig10_9852_10505_+.
- phosphate + D-xylulose 5-phosphate -> H2O + D-glyceraldehyde 3-phosphate + acetyl phosphate in the cytosol. D-Xylulose 5-phosphate D-glyceraldehyde-3-phosphate-lyase, encoded by bin_216_contig10_235591_237960_-.

Subsystem: heterolactic fermentation